Helicobacter_pylori_26695_SEED_model (yw595/SEED), a genome-scale metabolic model of Helicobacter pylori 26695: subsystems with one or two reactions
The model file names no subsystems; reactions are grouped by the subsystem or pathway that their identifiers have in BiGG, VMH, KEGG or MetaCyc, so a group may be only a fragment of its pathway.

- 3-phosphoadenylylsulfate + trdrd => Adenosine 3-5-bisphosphate + Sulfite + trdox in the cytosol. adenosine 3',5'-bisphosphate,sulfite:oxidized-thioredoxin oxidoreductase (EC 1.8.4.8), encoded by unknown gene.
- 3 NADPH + 4 H+ + Sulfite => 3 H2O + 3 NADP + H2S in the cytosol. hydrogen-sulfide:NADP+ oxidoreductase (EC 1.8.2.2), encoded by unknown gene.
Subsystem: Sulfur metabolism

- NADP + D-glucose-6-phosphate <=> NADPH + H+ + 6-phospho-D-glucono-1-5-lactone in the cytosol. D-Glucose-6-phosphate:NADP+ 1-oxoreductase (EC 1.1.1.363, 1.1.1.49), encoded by peg.1088.
Subsystem: pentose phosphate pathway (oxidative branch) I

- NAD + Glycerol-3-phosphate <=> NADH + H+ + Glycerone-phosphate in the cytosol. sn-Glycerol-3-phosphate:NAD+ 2-oxidoreductase (EC 1.1.1.8), encoded by peg.950.
- NADP + Glycerol-3-phosphate <=> NADPH + H+ + Glycerone-phosphate in the cytosol. sn-Glycerol-3-phosphate:NADP+ 2-oxidoreductase (EC 1.1.1.94), encoded by peg.950.
Subsystem: Glycerophospholipid metabolism

- H2O + GTP => Formate + H+ + 7,8-Dihydroneopterin 3'-triphosphate in the cytosol. GTP 7,8-8,9-dihydrolase (EC 3.5.4.16), encoded by peg.917.
- S-Adenosyl-L-methionine + 2-Octaprenyl-6-methoxy-1,4-benzoquinol => S-Adenosyl-homocysteine + H+ + 2-Octaprenyl3-methyl-6-methoxy- 1,4-benzoquinol in the cytosol. 2-Octaprenyl-6-methoxy-benzoquinol methylase (EC 2.1.1.201), encoded by peg.1470.
Subsystem: superpathway of chorismate metabolism

- ATP + Glycerol <=> ADP + Glycerol-3-phosphate in the cytosol. ATP:glycerol 3-phosphotransferase (EC 2.7.1.30), encoded by unknown gene.
Subsystem: Glycerolipid metabolism

- D-Glucose [extracellular] + H+ [extracellular] <=> D-Glucose [cytosol] + H+ [cytosol]. D-glucose transport in via proton symport, encoded by peg.1161.
Subsystem: 1,3-propanediol biosynthesis (engineered)

- H+ + H2CO3 <=> H2O + CO2 in the cytosol. Carbonic acid hydro-lyase (EC 4.2.1.1), encoded by peg.4.
Subsystem: Nitrogen metabolism

- NADPH + FMN + H+ => NADP + FMNH2 in the cytosol. FMNH2:NADP+ oxidoreductase (EC 1.5.1.29), encoded by peg.634.
Subsystem: Butirosin and neomycin biosynthesis

- H2O + H+ + 2-Phenylacetamide <=> NH3 + PACT in the cytosol. 2-phenylacetamide amidohydrolase (EC 3.5.1.4), encoded by peg.290.
- 2-Oxoglutarate + L-Phenylalanine <=> L-Glutamate + Phenylpyruvate in the cytosol. L-Phenylalanine:2-oxoglutarate aminotransferase (EC 2.6.1.1, 2.6.1.9), encoded by peg.664.
Subsystem: Phenylalanine metabolism

- Succinyl-CoA + Acetoacetate <=> Succinate + Acetoacetyl-CoA in the cytosol. Succinyl-CoA:3-oxo-acid CoA-transferase (EC 2.8.3.5), encoded by peg.684.
Subsystem: Synthesis and degradation of ketone bodies

- NADP + Isocitrate => NADPH + CO2 + 2-Oxoglutarate in the cytosol. Isocitrate:NADP+ oxidoreductase (decarboxylating) (EC 1.1.1.42), encoded by peg.27.
Subsystem: Glutathione metabolism

- 2 O2- => O2 + H2O2 in the cytosol. Superoxide:superoxide oxidoreductase (EC 1.15.1.1), encoded by peg.385.
Subsystem: superoxide radicals degradation

- H2O + Acetyl-CoA + Oxaloacetate => CoA + H+ + Citrate in the cytosol. Citrate oxaloacetate-lyase ((pro-3S)-CH2COO- -> acetyl-CoA) (EC 2.3.3.3), encoded by peg.26.
- L-Malate <=> H2O + Fumarate in the cytosol. (S)-Malate hydro-lyase (EC 4.2.1.2), encoded by peg.1313.
Subsystem: Citrate cycle (TCA cycle)

- 2 Acetyl-CoA <=> CoA + Acetoacetyl-CoA in the cytosol. Acetyl-CoA:acetyl-CoA C-acetyltransferase (EC 2.3.1.9), encoded by peg.682.
Subsystem: Fatty Acid Degradation

- ATP + Acetate + H+ <=> ADP + Acetylphosphate in the cytosol. ATP:acetate phosphotransferase (EC 2.7.2.15), encoded by HP0903.
- Phosphate + Acetyl-CoA + H+ <=> CoA + Acetylphosphate in the cytosol. Acetyl-CoA:orthophosphate acetyltransferase (EC 2.3.1.8), encoded by peg.894.
Subsystem: Taurine and hypotaurine metabolism

- D-fructose-6-phosphate + Glyceraldehyde3-phosphate <=> D-Xylulose5-phosphate + D-Erythrose4-phosphate in the cytosol. D-Fructose 6-phosphate:D-glyceraldehyde-3-phosphate glycolaldehyde (EC 2.2.1.1), encoded by peg.1075.
Subsystem: Carbon fixation in photosynthetic organisms

- ADP [cytosol] + Phosphate [cytosol] + 4 H+ [extracellular] <=> H2O [cytosol] + ATP [cytosol] + 3 H+ [cytosol]. ATP synthase (four protons for one ATP) (EC 3.6.3.14, 7.1.2.2), encoded by peg.819.
Subsystem: ATP biosynthesis

- D-Arabinose5-phosphate <=> D-Ribulose5-phosphate in the cytosol. D-Arabinose-5-phosphate ketol-isomerase (EC 5.3.1.13), encoded by unknown gene.
Subsystem: superpathway of (Kdo)2-lipid A biosynthesis

- L-Aspartate + H+ => CO2 + beta-Alanine in the cytosol. L-Aspartate 1-carboxy-lyase (EC 4.1.1.15), encoded by peg.34.
- ATP + beta-Alanine + Pantoate => PPi + AMP + PAN in the cytosol. (R)-Pantoate:beta-alanine ligase (AMP-forming) (EC 6.3.2.1), encoded by peg.6.
Subsystem: beta-Alanine metabolism

- L-Alanine <=> D-Alanine in the cytosol. L-Alanine racemase (EC 5.1.1.1), encoded by peg.930.
- ATP + 2 D-Alanine => ADP + Phosphate + H+ + Ala-Ala in the cytosol. D-AlanineD-Alanine ligase (ADP-forming) (EC 6.3.2.4), encoded by peg.730.
Subsystem: D-Alanine metabolism

- H2O + Formamide => NH3 + Formate in the cytosol. Formamide amidohydrolase (EC 3.5.1.49), encoded by peg.1226.
Subsystem: Cyanoamino acid metabolism

- UTP + Glucose-1-phosphate <=> PPi + UDP-glucose in the cytosol. UTP:alpha-D-glucose-1-phosphate uridylyltransferase (EC 2.7.7.9), encoded by peg.638.
Subsystem: Pentose and glucuronate interconversions

- NADPH + H+ + 2-Aceto-2-hydroxybutanoate <=> NADP + 2,3-Dihydroxy-3-methylvalerate in the cytosol. ketol-acid reductoisomerase (2-Acetolactate) (EC 1.1.1.86), encoded by peg.326.
Subsystem: superpathway of branched chain amino acid biosynthesis

- H2O + D-fructose-1,6-bisphosphate => Phosphate + H+ + D-fructose-6-phosphate in the cytosol. D-Fructose-1,6-bisphosphate 1-phosphohydrolase (EC 3.1.3.11), encoded by peg.1372.
- D-fructose-1,6-bisphosphate <=> Glycerone-phosphate + Glyceraldehyde3-phosphate in the cytosol. D-Fructose-1,6-bisphosphate D-glyceraldehyde-3-phosphate-lyase (EC 4.1.2.13), encoded by peg.173.
Subsystem: Methane metabolism

- H2O + PPi => 2 Phosphate + 2 H+ in the cytosol. Pyrophosphate phosphohydrolase (EC 3.6.1.1), encoded by peg.612.
Subsystem: (aminomethyl)phosphonate degradation

- H2O + Acrylamide => NH3 + Acrylate in the cytosol. AMID5 (EC 3.5.1.4), encoded by peg.290.
Subsystem: Styrene degradation

- ATP + Formate + GAR => ADP + Phosphate + H+ + N-Formyl-GAR in the cytosol. glycinamide ribonucleotide transformylase (EC 2.1.2.-), encoded by unknown gene.
Subsystem: superpathway of purine nucleotides de novo biosynthesis II

- Pyruvate + L-Aspartate4-semialdehyde => 2 H2O + H+ + Dihydrodipicolinate in the cytosol. L-Aspartate-4-semialdehyde hydro-lyase (adding pyruvate and (EC 4.2.1.52), encoded by peg.1000.
Subsystem: L-lysine biosynthesis I

- S-Ribosylhomocysteine <=> Homocysteine + 4-5-dihydroxy-2-3-pentanedione in the cytosol. S-(5-deoxy-D-ribos-5-yl)-L-homocysteine homocysteine-lyase (EC 4.4.1.21), encoded by peg.103.
Subsystem: S-adenosyl-L-methionine cycle I

- ATP + D-Glucose <=> ADP + D-glucose-6-phosphate in the cytosol. ATP:D-glucose 6-phosphotransferase (EC 2.7.1.2), encoded by peg.1090.
Subsystem: Streptomycin biosynthesis

- Pyruvate + H+ => CO2 + Acetaldehyde in the cytosol. Pyruvate carboxy-lyase (EC 4.1.1.1), encoded by unknown gene.
Subsystem: pyruvate fermentation to ethanol II